Galactose metabolism in Chlamydia trachomatis L2b/Canada2
Subsystem of Path2Models BMID000000142782, a genome-scale metabolic model of Chlamydia trachomatis L2b/Canada2. It holds 5 reactions and 2 genes.
The model assigns no subsystems; reactions are grouped by the KEGG pathway of their KEGG reaction, so a group may be only a fragment of its pathway. Arrows are two-way because the pipeline did not curate directions.

- H(+) + D-tagatose 1,6-bisphosphate + ADP <=> ATP + D-tagatofuranose 6-phosphate(2-) in the intracellular. ATP:D-tagatose-6-phosphate 1-phosphotransferase (EC 2.7.1.11, 2.7.1.144, 2.7.1.145, 2.7.1.56), encoded by L2BCAN2_00207.
- 2 H(+) + D-tagatose 1,6-bisphosphate + CDP <=> CTP(3-) + D-tagatofuranose 6-phosphate(2-) in the intracellular. CTP:D-Tagatose 6-phosphate 1-phosphotransferase (EC 2.7.1.11), encoded by L2BCAN2_00207.
- 2 H(+) + D-tagatose 1,6-bisphosphate + UDP <=> UTP (3-) + D-tagatofuranose 6-phosphate(2-) in the intracellular. UTP:D-Tagatose 6-phosphate 1-phosphotransferase (EC 2.7.1.11), encoded by L2BCAN2_00207.
- 2 H(+) + D-tagatose 1,6-bisphosphate + IDP <=> ITP(3-) + D-tagatofuranose 6-phosphate(2-) in the intracellular. ITP:D-Tagatose 6-phosphate 1-phosphotransferase (EC 2.7.1.11), encoded by L2BCAN2_00207.
- alpha-D-glucose 6-phosphate(2-) <=> alpha-D-glucose 1-phosphate(2-) in the intracellular. alpha-D-Glucose 1-phosphate 1,6-phosphomutase (EC 5.4.2.10, 5.4.2.2, 5.4.2.5, 5.4.2.6, 5.4.2.8), encoded by MetaCyc_GJU4_309_MONOMER.